Galactose metabolism in Mycoplasma agalactiae
Subsystem of Path2Models BMID000000141788, a genome-scale metabolic model of Mycoplasma agalactiae. It holds 2 reactions and 3 genes.
The model assigns no subsystems; reactions are grouped by the KEGG pathway of their KEGG reaction, so a group may be only a fragment of its pathway. Arrows are two-way because the pipeline did not curate directions.

- H(+) + diphosphate(3-) + UDP-D-glucose(2-) <-> H(+) + UTP (3-) + alpha-D-glucose 1-phosphate(2-) in the intracellular. UTP:alpha-D-glucose-1-phosphate uridylyltransferase (EC 2.7.7.9), encoded by MAGa4810 or MetaCyc_GC0J_482_MONOMER.
- alpha-D-glucose 6-phosphate(2-) <-> alpha-D-glucose 1-phosphate(2-) in the intracellular. alpha-D-Glucose 1-phosphate 1,6-phosphomutase (EC 5.4.2.10, 5.4.2.2, 5.4.2.5, 5.4.2.6, 5.4.2.8), encoded by MetaCyc_GC0J_513_MONOMER.